# Sulfur cycle - Planktothrix agardhii
KEGG pathway pagh01320
Organism: Planktothrix agardhii (Prokaryotes > Bacteria > Cyanobacteriota > Planktothrix)
Projected from a reference pathway through KEGG orthologs, so not all of it need apply to this organism.
Only part of this genome's gene assignments is listed here.
Class: Pathway map

Assimilatory sulfate reduction, sulfate => H2S (module M00176, complete in this genome)
(1) Sulfate => Adenylyl sulfate. ATP + Sulfate <=> Diphosphate + Adenylyl sulfate (R00529, EC 2.7.7.4). Catalysed by sulfate adenylyltransferase: NIES204_08510.
(2) Adenylyl sulfate => 3'-Phosphoadenylyl sulfate. ATP + Adenylyl sulfate <=> ADP + 3'-Phosphoadenylyl sulfate (R00509, EC 2.7.1.25). Catalysed by adenylylsulfate kinase: cysC (NIES204_41340).
(3) 3'-Phosphoadenylyl sulfate => Sulfite. Thioredoxin + 3'-Phosphoadenylyl sulfate <=> Thioredoxin disulfide + Sulfite + Adenosine 3',5'-bisphosphate (R02021, EC 1.8.4.8). Catalysed by phosphoadenosine phosphosulfate reductase: NIES204_08770.
(4) Sulfite => Hydrogen sulfide. Hydrogen sulfide + 6 Oxidized ferredoxin + 3 H2O <=> Sulfite + 6 Reduced ferredoxin + 6 H+ (R00859, EC 1.8.7.1). Catalysed by sulfite reductase (ferredoxin): sir (NIES204_27810).

Further reactions
* Hydrogen sulfide => L-Cysteine. O-Acetyl-L-serine + Hydrogen sulfide <=> L-Cysteine + Acetate (R00897, EC 2.5.1.47). Catalysed by cysteine synthase: cysK (NIES204_00400), NIES204_05920.

Modules complete in this genome
* Cysteine biosynthesis, serine => cysteine (M00021)
* Assimilatory sulfate reduction, sulfate => H2S (M00176)
